One subsystem of HOT1A3_Genbank_annotations_parsed_by_Pathway_Tools_nogap_model_SEED_model (wosnat/HOT1A3-model), a genome-scale metabolic model of an organism or community that the file does not name: 8 reactions and 8 genes.
The model file names no subsystems; reactions are grouped by the subsystem or pathway that their identifiers have in BiGG, VMH, KEGG or MetaCyc, so a group may be only a fragment of its pathway.

1. rxn03012, EC 3.5.99.-
   L-2-Amino-6-oxopimelate → H2O + H+ + tetrahydrodipicolinate  (cytosol_0)
   Genes: unknown gene

2. Succinyl CoA 2 3 4 5 tetrahydropyridine 2 6 dicarboxylate N succinyltransferase, EC 2.3.1.117
   H2O + Succinyl-CoA + tetrahydrodipicolinate → CoA + N-Succinyl-L-2-amino-6-oxopimelate  (cytosol_0)
   Genes: ACZ81_RS04815

3. N-Succinyl-LL-2,6-diaminoheptanedioate amidohydrolase, EC 3.5.1.18
   H2O + N-Succinyl-L-2,6-diaminopimelate ⇌ Succinate + LL-2,6-Diaminopimelate  (cytosol_0)
   Genes: ACZ81_RS13310 or ACZ81_RS07465

4. LL-2,6-Diaminoheptanedioate 2-epimerase, EC 5.1.1.7
   LL-2,6-Diaminopimelate ⇌ meso-2,6-Diaminopimelate  (cytosol_0)
   Genes: ACZ81_RS00840

5. UDP N acetylmuramoyl L alanyl D glutamate L meso 2 6 diaminoheptanedioate gamma ligase ADP forming, EC 6.3.2.13
   ATP + meso-2,6-Diaminopimelate + UDP-N-acetylmuramoyl-L-alanyl-D-glutamate → ADP + Phosphate + H+ + UDP-N-acetylmuramoyl-L-alanyl-D-gamma-glutamyl-meso-2-6-diaminopimelate  (cytosol_0)
   Genes: ACZ81_RS14790

6. UDP N acetylmuramoyl L alanyl D glutamyl meso 2 6 diaminoheptanedioate D alanyl D alanine ligaseADP forming
   ATP + Ala-Ala + UDP-N-acetylmuramoyl-L-alanyl-D-gamma-glutamyl-meso-2-6-diaminopimelate ⇌ ADP + Phosphate + H+ + UDP-N-acetylmuramoyl-L-Ala-D-gamma-Glu-6-carboxy-L-Lys-(D-Ala)2  (cytosol_0)
   Genes: ACZ81_RS14785

7. meso 2 6 diaminoheptanedioate carboxy lyase L lysine forming, EC 4.1.1.20
   H+ + meso-2,6-Diaminopimelate → CO2 + L-Lysine  (cytosol_0)
   Genes: ACZ81_RS00845

8. L-aspartate-4-semialdehyde hydro-lyase [adding pyruvate and cyclizing; (2S,4S)-4-hydroxy-2,3,4,5-tetrahydrodipicolinate-forming], EC 4.3.3.7
   Pyruvate + L-Aspartate4-semialdehyde ⇌ H2O + H+ + (2S,4S)-4-Hydroxy-2,3,4,5-tetrahydrodipicolinate  (cytosol_0)
   Genes: ACZ81_RS10760

Subsystem: Lysine biosynthesis